Opitutus_sp_GAS368 (AuReMe/HoloInteract): purine nucleobases degradation II (anaerobic)
Organism: Opitutus sp. GAS368
11 reactions and 7 genes.

reaction | equation | compartment | EC | gene rule | PMID
acetate/propionate family kinase | ATP + acetate <-> ADP + acetyl phosphate | cytosol | - | (BLU29_RS03675) or (BLU29_RS01100) | -
RXN-15124 | 2-aminoprop-2-enoate -> 2-iminopropanoate | cytosol | - | - | -
RXN-15127 | 2-iminopropanoate + H2O -> pyruvate + ammonium | cytosol | - | - | -
xanthine dehydrogenase molybdopterin binding subunit | hypoxanthine + H2O + NAD+ <-> 6,8-dihydroxypurine + NADH + H+ | cytosol | - | BLU29_RS10090 | -
xanthine dehydrogenase molybdopterin binding subunit | 6,8-dihydroxypurine + H2O + NAD+ -> urate + NADH + H+ | cytosol | - | BLU29_RS10090 | -
xanthine dehydrogenase molybdopterin binding subunit | xanthine + NAD+ + H2O <-> urate + NADH + H+ | cytosol | - | (BLU29_RS10100) or (BLU29_RS10090) | -
xanthine dehydrogenase molybdopterin binding subunit | purine + H2O + NAD+ -> 8-hydroxypurine + NADH + H+ | cytosol | - | BLU29_RS10090 | -
formyltetrahydrofolate deformylase | an N10-formyltetrahydrofolate + H2O -> a tetrahydrofolate + formate + H+ | cytosol | - | BLU29_RS05800 | -
serine hydroxymethyltransferase | L-serine + a tetrahydrofolate <-> glycine + a 5,10-methylenetetrahydrofolate + H2O | cytosol | - | BLU29_RS11210 | -
methylenetetrahydrofolate dehydrogenase (NADP+) | a 5,10-methylenetetrahydrofolate + NADP+ <-> a 5,10-methenyltetrahydrofolate + NADPH | cytosol | - | BLU29_RS12905 | -
bifunctional methylenetetrahydrofolate dehydrogenase/methenyltetrahydrofolate cyclohydrolase FolD | a 5,10-methenyltetrahydrofolate + H2O <-> an N10-formyltetrahydrofolate + H+ | cytosol | - | BLU29_RS12905 | -

Genes: BLU29_RS03675, BLU29_RS01100, BLU29_RS05800, BLU29_RS11210, BLU29_RS12905, BLU29_RS10090, BLU29_RS10100